# Lipopolysaccharide biosynthesis - Pantoea sp. SO10
KEGG pathway pans00540
Organism: Pantoea sp. SO10 (Prokaryotes > Bacteria > Enterobacteria > Pantoea)
Derived from the reference map by orthology, which does not show that the pathway is active here.
Class: Metabolism > Glycan biosynthesis and metabolism

[KDO2-lipid A biosynthesis, Raetz pathway, LpxL-LpxM type (module M00060, complete in this genome)]
Step 1: UDP-N-acetyl-alpha-D-glucosamine => UDP-3-O-(3-hydroxytetradecanoyl)-N-acetylglucosamine. (3R)-3-Hydroxytetradecanoyl-[acyl-carrier protein] + UDP-N-acetyl-alpha-D-glucosamine <=> Acyl-carrier protein + UDP-3-O-(3-hydroxytetradecanoyl)-N-acetylglucosamine (R04567, EC 2.3.1.129). Catalysed by UDP-N-acetylglucosamine acyltransferase: lpxA (FCN45_03865).
Step 2: UDP-3-O-(3-hydroxytetradecanoyl)-N-acetylglucosamine => UDP-3-O-(3-hydroxytetradecanoyl)-D-glucosamine. UDP-3-O-(3-hydroxytetradecanoyl)-N-acetylglucosamine + H2O <=> UDP-3-O-(3-hydroxytetradecanoyl)-D-glucosamine + Acetate (R04587, EC 3.5.1.108). Catalysed by UDP-3-O-[3-hydroxymyristoyl] N-acetylglucosamine deacetylase: lpxC (FCN45_03435).
Step 3: UDP-3-O-(3-hydroxytetradecanoyl)-D-glucosamine => UDP-2,3-bis(3-hydroxytetradecanoyl)glucosamine. UDP-3-O-(3-hydroxytetradecanoyl)-D-glucosamine + (3R)-3-Hydroxytetradecanoyl-[acyl-carrier protein] <=> UDP-2,3-bis(3-hydroxytetradecanoyl)glucosamine + Acyl-carrier protein (R04550, EC 2.3.1.191). Catalysed by UDP-3-O-[3-hydroxymyristoyl] glucosamine N-acyltransferase: lpxD (FCN45_03855).
Step 4: UDP-2,3-bis(3-hydroxytetradecanoyl)glucosamine => Lipid X. UDP-2,3-bis(3-hydroxytetradecanoyl)glucosamine + H2O <=> UMP + Lipid X (R04549, EC 3.6.1.54). Catalysed by UDP-2,3-diacylglucosamine hydrolase: FCN45_05125.
Step 5: UDP-2,3-bis(3-hydroxytetradecanoyl)glucosamine + Lipid X => Lipid A disaccharide. UDP-2,3-bis(3-hydroxytetradecanoyl)glucosamine + Lipid X <=> UDP + Lipid A disaccharide (R04606, EC 2.4.1.182). Catalysed by lipid-A-disaccharide synthase: lpxB (FCN45_03870).
Step 6: Lipid A disaccharide => 2,3,2'3'-Tetrakis(3-hydroxytetradecanoyl)-D-glucosaminyl-1,6-beta-D-glucosamine 1,4'-bisphosphate. ATP + Lipid A disaccharide <=> ADP + 2,3,2'3'-Tetrakis(3-hydroxytetradecanoyl)-D-glucosaminyl-1,6-beta-D-glucosamine 1,4'-bisphosphate (R04657, EC 2.7.1.130). Catalysed by tetraacyldisaccharide 4'-kinase: lpxK (FCN45_06865).
Step 7: 2,3,2'3'-Tetrakis(3-hydroxytetradecanoyl)-D-glucosaminyl-1,6-beta-D-glucosamine 1,4'-bisphosphate => 3-Deoxy-D-manno-octulosonyl-lipid IV(A). 2,3,2'3'-Tetrakis(3-hydroxytetradecanoyl)-D-glucosaminyl-1,6-beta-D-glucosamine 1,4'-bisphosphate + CMP-3-deoxy-D-manno-octulosonate <=> 3-Deoxy-D-manno-octulosonyl-lipid IV(A) + CMP (R04658, EC 2.4.99.12). Catalysed by 3-deoxy-D-manno-octulosonic-acid transferase: FCN45_19070.
Step 8: 3-Deoxy-D-manno-octulosonyl-lipid IV(A) => KDO2-lipid IVA. 3-Deoxy-D-manno-octulosonyl-lipid IV(A) + CMP-3-deoxy-D-manno-octulosonate <=> KDO2-lipid IVA + CMP (R05074, EC 2.4.99.13). Catalysed by 3-deoxy-D-manno-octulosonic-acid transferase: FCN45_19070.
Step 9: KDO2-lipid IVA => Lauroyl-KDO2-lipid IV(A). Dodecanoyl-[acyl-carrier protein] + KDO2-lipid IVA <=> Lauroyl-KDO2-lipid IV(A) + Acyl-carrier protein (R05146, EC 2.3.1.241). Catalysed by Kdo2-lipid IVA lauroyltransferase/acyltransferase: lpxL (FCN45_07435).
Step 10: Lauroyl-KDO2-lipid IV(A) => KDO2-lipid A. Tetradecanoyl-[acp] + Lauroyl-KDO2-lipid IV(A) <=> KDO2-lipid A + Acyl-carrier protein (R05075, EC 2.3.1.243). Catalysed by lauroyl-Kdo2-lipid IVA myristoyltransferase: msbB (FCN45_11010).

[Further reactions]
- 1-Dephospho-KDO2-lipid A => 1-PEtN-KDO2-lipid A. Phosphatidylethanolamine + 1-Dephospho-KDO2-lipid A <=> Diacylglycerol + 1-PEtN-KDO2-lipid A (R12202, EC 2.7.8.43). Catalysed by lipid A ethanolaminephosphotransferase: eptA (FCN45_08790), eptA (FCN45_20055).
- Undecaprenyl phosphate alpha-L-Ara4N + 2,3,2'3'-Tetrakis(3-hydroxytetradecanoyl)-D-glucosaminyl-1,6-beta-D-glucosamine 1,4'-bisphosphate => Lipid IIA. Undecaprenyl phosphate alpha-L-Ara4N + 2,3,2'3'-Tetrakis(3-hydroxytetradecanoyl)-D-glucosaminyl-1,6-beta-D-glucosamine 1,4'-bisphosphate <=> Lipid IIA + di-trans,poly-cis-Undecaprenyl phosphate (R09773, EC 2.4.2.43). Catalysed by 4-amino-4-deoxy-L-arabinose transferase: arnT (FCN45_22920).
- Lipid IIA => Lipid IIB. Palmitoylphosphatidylcholine + Lipid IIA <=> 2-Acyl-sn-glycero-3-phosphocholine + Lipid IIB (R12206, EC 2.3.1.251). Catalysed by lipid IVA palmitoyltransferase: FCN45_05490, FCN45_20705.
- 2,3,2'3'-Tetrakis(3-hydroxytetradecanoyl)-D-glucosaminyl-1,6-beta-D-glucosamine 1,4'-bisphosphate => Lipid IVB. Palmitoylphosphatidylcholine + 2,3,2'3'-Tetrakis(3-hydroxytetradecanoyl)-D-glucosaminyl-1,6-beta-D-glucosamine 1,4'-bisphosphate <=> 2-Acyl-sn-glycero-3-phosphocholine + Lipid IVB (R12187, EC 2.3.1.251). Catalysed by lipid IVA palmitoyltransferase: FCN45_05490, FCN45_20705.
- Undecaprenyl phosphate alpha-L-Ara4N + Lipid IVB => Lipid IIB. Undecaprenyl phosphate alpha-L-Ara4N + Lipid IVB <=> Lipid IIB + di-trans,poly-cis-Undecaprenyl phosphate (R12207, EC 2.4.2.43). Catalysed by 4-amino-4-deoxy-L-arabinose transferase: arnT.
- Deacyl-lipid IVA => Deacyl-lipid IVB. Palmitoylphosphatidylcholine + Deacyl-lipid IVA <=> 2-Acyl-sn-glycero-3-phosphocholine + Deacyl-lipid IVB (R12200, EC 2.3.1.251). Catalysed by lipid IVA palmitoyltransferase: FCN45_05490, FCN45_20705.
- KDO2-lipid IVA => (9Z)-Hexadec-9-enoyl-KDO2-lipid IV(A). Hexadecenoyl-[acyl-carrier protein] + KDO2-lipid IVA <=> (9Z)-Hexadec-9-enoyl-KDO2-lipid IV(A) + Acyl-carrier protein (R10906, EC 2.3.1.242). Catalysed by KDO2-lipid IV(A) palmitoleoyltransferase: lpxP (FCN45_19180).
- (9Z)-Hexadec-9-enoyl-KDO2-lipid IV(A) => Palmitoleoyl-myristoyl-KDO2-lipid A. Tetradecanoyl-[acp] + (9Z)-Hexadec-9-enoyl-KDO2-lipid IV(A) <=> Palmitoleoyl-myristoyl-KDO2-lipid A + Acyl-carrier protein (R12197, EC 2.3.1.243). Catalysed by lauroyl-Kdo2-lipid IVA myristoyltransferase: msbB.
- Undecaprenyl phosphate alpha-L-Ara4N + KDO2-lipid A => alpha-Kdo-(2->4)-alpha-Kdo-(2->6)-[4-P-L-Ara4N]-lipid A. KDO2-lipid A + Undecaprenyl phosphate alpha-L-Ara4N <=> alpha-Kdo-(2->4)-alpha-Kdo-(2->6)-[4-P-L-Ara4N]-lipid A + di-trans,poly-cis-Undecaprenyl phosphate (R09781, EC 2.4.2.43). Catalysed by 4-amino-4-deoxy-L-arabinose transferase: arnT.
- KDO2-lipid A => KDO2-lipid A 1-diphosphate. di-trans,poly-cis-Undecaprenyl diphosphate + KDO2-lipid A <=> di-trans,poly-cis-Undecaprenyl phosphate + KDO2-lipid A 1-diphosphate (R11186, EC 2.7.4.29). Catalysed by Kdo2-lipid A phosphotransferase: FCN45_12950.
- KDO2-lipid A => PEtN-KDO2-lipid A. Phosphatidylethanolamine + KDO2-lipid A <=> 1,2-Diacyl-sn-glycerol + PEtN-KDO2-lipid A (R11204, EC 2.7.8.42). Catalysed by KDO II ethanolaminephosphotransferase: eptB (FCN45_00535), eptB (FCN45_20435).
- KDO2-lipid A => KDO2-lipid A 1-(2-aminoethyl diphosphate). Phosphatidylethanolamine + KDO2-lipid A <=> Diacylglycerol + KDO2-lipid A 1-(2-aminoethyl diphosphate) (R11555, EC 2.7.8.43). Catalysed by lipid A ethanolaminephosphotransferase: eptA.
- KDO2-lipid A 1-(2-aminoethyl diphosphate) => KDO2-lipid A 1,4'-bis(2-aminoethyl diphosphate). Phosphatidylethanolamine + KDO2-lipid A 1-(2-aminoethyl diphosphate) <=> Diacylglycerol + KDO2-lipid A 1,4'-bis(2-aminoethyl diphosphate) (R11557, EC 2.7.8.43). Catalysed by lipid A ethanolaminephosphotransferase: eptA.
- KDO2-lipid A => C16-KDO2-lipid A. Palmitoylphosphatidylcholine + KDO2-lipid A <=> 2-Acyl-sn-glycero-3-phosphocholine + C16-KDO2-lipid A (R12211, EC 2.3.1.251). Catalysed by lipid IVA palmitoyltransferase: FCN45_05490, FCN45_20705.
- Octadecanoyl-[acyl-carrier protein] + H. pylori KDO2-lipid IVA <=> Stearoyl-KDO2-lipid IVA + Acyl-carrier protein (R12193, EC 2.3.1.-). Catalysed by Kdo2-lipid IVA lauroyltransferase/acyltransferase: lpxL.
- 3-Deoxy-D-manno-octulosonyl-lipid IV(A) + CMP-3-deoxy-D-manno-octulosonate <=> Di[3-deoxy-D-manno-octulosonyl]-lipid IV(A) + CMP (R06285, EC 2.4.99.13). Catalysed by 3-deoxy-D-manno-octulosonic-acid transferase: FCN45_19070.

[Other genes on the map]
- rfaC (FCN45_19015): lipopolysaccharide heptosyltransferase RfaC [K02841; EC 2.4.99.23]
- rfaF (FCN45_19020): ADP-heptose--LPS heptosyltransferase RfaF [K02843; EC 2.4.99.24]
- rfaQ (FCN45_19060): putative lipopolysaccharide heptosyltransferase III [K02849; EC 2.4.99.25]
- FCN45_19055: glycosyltransferase [K19354; EC 2.4.1.-]
- FCN45_19065: glycosyltransferase family 4 protein [K02844; EC 2.4.1.-]

[Modules complete in this genome]
- KDO2-lipid A biosynthesis, Raetz pathway, LpxL-LpxM type (M00060)
